Vitamin B12 metabolism in Escherichia coli P0299438 7
Subsystem of AGORA2 Escherichia coli P0299438 7, a genome-scale metabolic model of Escherichia coli P0299438 7, version 2.01. It holds 20 reactions and 11 genes.

1. adenosylcobinamide-phosphate synthase (ADCPS1), EC 6.3.1.10
   adenosyl-cobyric acid + 1-Aminopropan-2-ol + ATP → Adenosyl cobinamide + ADP + H+ + phosphate  (cytosol)
   Genes: 1116042.3.1269.peg

2. Adenosyl cobinamide kinase (ADOCBIK), EC 2.7.1.156
   Adenosyl cobinamide + ATP → Adenosyl cobinamide phosphate + ADP + H+  (cytosol)
   Genes: ECP02994387_RS12940

3. Adenosyl cobinamide phosphate guanyltransferase (ACBIPGT), EC 2.7.1.156
   Adenosyl cobinamide phosphate + GTP + H+ → Adenosine-GDP-cobinamide + Diphosphate  (cytosol)
   Genes: 1116042.3.2284_35.peg

4. Adenosylcobalamin 5-phosphate synthase (ADOCBLS), EC 3.1.3.73
   Adenosine-GDP-cobinamide + N1-(alpha-D-ribosyl)-5,6-dimethylbenzimidazole → Adenosylcobalamin + GMP + H+  (cytosol)
   Genes: 1116042.3.2283_37.peg

5. cob(I)alamin adenosyltransferase (CBLAT), EC 2.5.1.17
   ATP + Cob(I)alamin + H+ ⇌ Adenosylcobalamin + triphosphate(5-)  (cytosol)

6. Cobinamide adenyltransferase (CBIAT), EC 2.5.1.17
   ATP + Cobinamide + H+ ⇌ Adenosyl cobinamide + triphosphate(5-)  (cytosol)
   Genes: ECP02994387_RS16725

7. Adenosyl cobinamide kinase (GTP) (ADOCBIK2), EC 2.7.1.156
   Adenosyl cobinamide + GTP → Adenosyl cobinamide phosphate + GDP + H+  (cytosol)
   Genes: ECP02994387_RS12940

8. adenosylcobinamide-phosphate synthase (ADCPS2), EC 6.3.1.10
   adenosyl-cobyric acid + D-1-Aminopropan-2-ol O-phosphate + ATP → Adenosyl cobinamide phosphate + ADP + H+ + phosphate  (cytosol)
   Genes: 1116042.3.1269.peg

9. precorrin-4 C11-methyltransferase (CPC4MT), EC 2.1.1.133
   S-Adenosyl-L-methionine + cobalt-precorrin 4 → S-Adenosyl-L-homocysteine + cobalt-precorrin 5 + H+  (cytosol)

10. S adenosyl L methionine precorrin 1 C methyltransferase (P1CM)
   S-Adenosyl-L-methionine + Precorrin 1 ⇌ S-Adenosyl-L-homocysteine + dihydrosirohydrochlorin  (cytosol)
   Genes: ECP02994387_RS05510

11. S adenosyl L methionine uroporphyrinogen III C methyltransferase (UPP3MT3)
   S-Adenosyl-L-methionine + Uroporphyrinogen III ⇌ S-Adenosyl-L-homocysteine + H+ + Precorrin 1  (cytosol)
   Genes: ECP02994387_RS05510

12. sirohydrochlorin dehydrogenase (NAD) (SHCHD2), EC 1.3.1.76, 2.1.1.107
   dihydrosirohydrochlorin + NAD+ → H+ + NADH + sirohydrochlorin  (cytosol)
   Genes: 1116042.3.3904_1.peg or 1116042.3.3904_1.peg

13. sirohydrochlorin ferrochelatase (SHCHF), EC 2.1.1.107, 1.3.1.76, 4.99.1.4
   Fe2+ + sirohydrochlorin → 3 H+ + Siroheme  (cytosol)
   Genes: ECP02994387_RS05510

14. precorrin-5 C1-methyltransferase (CPC5MT), EC 2.1.1.-
   S-Adenosyl-L-methionine + cobalt-precorrin 5 + H2O → Acetaldehyde + S-Adenosyl-L-homocysteine + cobalt-precorrin 6 + H+  (cytosol)

15. Oxygen Independent coproporphyrinogen-III oxidase (CPPPGO2), EC 1.3.99.22
   2 S-Adenosyl-L-methionine + Coproporphyrinogen III → 2 CO2 + 2 5-Deoxyadenosine + 2 L-methionine + Protoporphyrinogen IX  (cytosol)
   Genes: ECP02994387_RS02930

16. protoporphyrinogen oxidase (anaerobic) (PPPGO3), EC 1.3.3.4
   3 Fumarate + Protoporphyrinogen IX → Protoporphyrin + 3 Succinate  (cytosol)
   Genes: ECP02994387_RS02990

17. cob(II)yrinic acid a,c-diamide reductase (CYRDAR), EC 1.16.8.1
   2 Cob(II)yrinate a,c diamide + NADH → 2 Cob(I)yrinate a,c diamide + H+ + NAD+  (cytosol)

18. cob(I)yrinic acid a,c-diamide adenosyltransferase (CYRDAAT), EC 2.5.1.17
   ATP + Cob(I)yrinate a,c diamide + H+ → Adenosyl cobyrinate diamide + triphosphate(5-)  (cytosol)
   Genes: 1116042.3.1468_29.peg

19. L threonine kinase (LTHRK), EC 2.7.1.177
   ATP + L-threonine → ADP + H+ + L-Threonine O-3-phosphate  (cytosol)

20. alpha-ribazole 5-phosphate phosphatase (RZ5PP), EC 3.1.3.-
   N1-(5-Phospho-alpha-D-ribosyl)-5,6-dimethylbenzimidazole + H2O → phosphate + N1-(alpha-D-ribosyl)-5,6-dimethylbenzimidazole  (cytosol)
   Genes: ECP02994387_RS20030